Thiamine metabolism in Listeria monocytogenes serotype 4a (strain L99)
Subsystem of Path2Models BMID000000142787, a genome-scale metabolic model of Listeria monocytogenes serotype 4a (strain L99). It holds 11 reactions and 11 genes.
The model assigns no subsystems; reactions are grouped by the KEGG pathway of their KEGG reaction, so a group may be only a fragment of its pathway. Arrows are two-way because the pipeline did not curate directions.

1. ATP:thiamine-diphosphate phosphotransferase (MNXR55955_i), EC 2.7.4.15, 2.7.6.2
   Thiamin triphosphate + ADP <-> ATP + Thiamine diphosphate  (intracellular)
   Genes: lmo4a_1874
   KEGG R00616

2. ATP:thiamine diphosphotransferase (MNXR59170_i), EC 2.7.6.2
   H(+) + AMP + Thiamine diphosphate <-> ATP + Thiamine  (intracellular)
   Genes: lmo4a_1874
   KEGG R00619

3. Thiamin hydrolase (MNXR59331_i), EC 3.5.99.2
   H2O + Thiamine <-> H(+) + 4-amino-5-hydroxymethyl-2-methylpyrimidine + 5-(2-hydroxyethyl)-4-methylthiazole  (intracellular)
   Genes: lmo4a_0335
   KEGG R02133

4. ATP:4-amino-5-hydroxymethyl-2-methylpyrimidine 5-phosphotransferase (MNXR2985_i), EC 2.7.1.49
   H(+) + ADP + 4-amino-2-methyl-5-phosphonatomethylpyrimidine(2-) <-> ATP + 4-amino-5-hydroxymethyl-2-methylpyrimidine  (intracellular)
   Genes: lmo4a_0337
   KEGG R03471

5. ATP:4-methyl-5-(2-hydroxyethyl)-thiazole 2-phosphotransferase (MNXR2946_i), EC 2.7.1.50
   H(+) + ADP + 4-methyl-5-(2-phosphonatooxyethyl)thiazole(2-) <-> ATP + 5-(2-hydroxyethyl)-4-methylthiazole  (intracellular)
   Genes: lmo4a_0336
   KEGG R04448

6. Thiamin-triphosphate phosphohydrolase (MNXR55944_i), EC 3.6.1.28
   Thiamin triphosphate + H2O <-> H(+) + Thiamine diphosphate + phosphate  (intracellular)
   Genes: lmo4a_1874
   KEGG R00618

7. L-cysteine:[ThiI] sulfurtransferase (MNXR48815_i), EC 2.8.1.7
   L-cysteine zwitterion + [Enzyme]-cysteine <-> L-alanine zwitterion + [Enzyme]-S-sulfanylcysteine  (intracellular)
   Genes: lmo4a_1569 or lmo4a_1654 or lmo4a_2073 or lmo4a_2414
   KEGG R07460

8. R07461 (MNXR17315_i)
   [Enzyme]-S-sulfanylcysteine + C15813 <-> C15814  (intracellular)
   Genes: lmo4a_1653
   KEGG R07461

9. ATP:4-amino-2-methyl-5-phosphomethylpyrimidine phosphotransferase (MNXR55840_i), EC 2.7.4.7
   2-Methyl-4-amino-5-hydroxymethylpyrimidine diphosphate + ADP <-> ATP + 4-amino-2-methyl-5-phosphonatomethylpyrimidine(2-)  (intracellular)
   Genes: lmo4a_0337
   KEGG R04509

10. 2-methyl-4-amino-5-hydroxymethylpyrimidine-diphosphate:4-methyl-5-(2-phosphoethyl)-thiazole 2-methyl-4-aminopyridine-5-methenyltransferase (MNXR55960_i), EC 2.5.1.3
   H(+) + 2-Methyl-4-amino-5-hydroxymethylpyrimidine diphosphate + 4-methyl-5-(2-phosphonatooxyethyl)thiazole(2-) <-> diphosphate(3-) + thiamine(1+) monophosphate(2-)  (intracellular)
   Genes: lmo4a_0338
   KEGG R03223

11. 1-Deoxy-D-xylulose-5-phosphate pyruvate-lyase (carboxylating) (MNXR1819_i), EC 2.2.1.7
   H(+) + pyruvate + D-glyceraldehyde 3-phosphate <-> CO(2) + 1-deoxy-D-xylulose 5-phosphate(2-)  (intracellular)
   Genes: lmo4a_1422
   KEGG R05636